Drug metabolism - other enzymes in Clostridioides difficile M68
Subsystem of 699037.5 (emmamglass/PATHGENN), a genome-scale metabolic model of Clostridioides difficile M68. It holds 8 reactions and 14 genes.
The model file names no subsystems; reactions are grouped by the subsystem or pathway that their identifiers have in BiGG, VMH, KEGG or MetaCyc, so a group may be only a fragment of its pathway.
Identifiers like cdf:CD630_20830 are KEGG genes, often of other species, which seem to stand in for this genome's matching genes.

- 5-Fluorodihydrouracil + H2O ⇌ 2-Fluoro-3-ureidopropionic acid + H+ in the cytosol. 5,6-dihydro-5-fluorouracil amidohydrolase (EC 3.5.2.2), encoded by cdf:CD630_20830 or cdf:CD630_31780.
- PRPP + 6-Methylmercaptopurine ⇌ 6-Methylthioinosine-5'-monophosphate + PPi + H+ in the cytosol. 6-Methylthiopurine 5'-Monophosphate Ribonucleotide:Diphosphate Phospho-D-Ribosyltransferase (EC 2.4.2.8), encoded by cdf:CD630_26910 or cdf:CD630_32310.
- Mercaptopurine + PRPP ⇌ 6-Thioinosine 5'-monophosphate + PPi + H+ in the cytosol. 6-Thioinosine 5'-Monophosphate:Diphosphate Phospho-D-Ribosyltransferase (EC 2.4.2.8), encoded by cdf:CD630_26910 or cdf:CD630_32310.
- H2O + NAD + 6-Thioinosine 5'-monophosphate ⇌ 6-Thioxanthine 5'-monophosphate + NADH + H+ in the cytosol. 6-thioinosine 5'-monophosphate:NAD+ oxidoreductase (EC 1.1.1.205), encoded by cdf:CD630_23350 or mru:mru_1208 or mfs:MFS40622_0148 or nir:NSED_00660 or mka:MK1600.
- H2O + ATP + L-Glutamine + 6-Thioxanthine 5'-monophosphate ⇌ 6-Thioguanosine monophosphate + PPi + AMP + L-Glutamate + 3 H+ in the cytosol. 6-Thioxanthine 5'-Monophosphate:L-Glutamine Amido-Ligase (Amp-Forming) (EC 6.3.5.2), encoded by cdf:CD630_01980.
- Thioguanine + PRPP ⇌ 6-Thioguanosine monophosphate + PPi + H+ in the cytosol. 6-Thioguanosine Monophosphate:Diphosphate Phospho-D-Ribosyltransferase (EC 2.4.2.8), encoded by cdf:CD630_26910 or cdf:CD630_32310.
- 5'-Deoxy-5-fluorocytidine + H2O + H+ ⇌ Doxifluridine + NH3 in the cytosol. 5'-deoxy-5-fluorocytidine aminohydrolase (EC 3.5.4.5), encoded by cdc:CD196_0730 or cdf:CD630_24380.
- 5-Fluorouridine + ATP ⇌ 5-Fluorouridine monophosphate + ADP + H+ in the cytosol. ATP:5-fluorouridine 5'-phosphotransferase (EC 2.7.1.48), encoded by cdc:CD196_0498 or ial:IALB_0134.

Genes: cdf:CD630_20830, cdf:CD630_31780, cdf:CD630_26910, cdf:CD630_32310, cdc:CD196_0730, cdf:CD630_24380, cdf:CD630_23350, mru:mru_1208, mfs:MFS40622_0148, nir:NSED_00660, mka:MK1600, cdc:CD196_0498, ial:IALB_0134, cdf:CD630_01980